One subsystem of PlantCoreMetabolism v2.0.0 (sshameer/Sorghum), a genome-scale metabolic model of an organism or community that the file does not name: 4 reactions.

1. RIBULP3EPIM-RXN:ribulose phosphate 3-epimerase, EC 5.1.3.1
   RIBULOSE-5P <=> XYLULOSE-5-PHOSPHATE  (plastid)

2. 1TRANSKETO-RXN:Transketolase, EC 2.2.1.1
   Glyceraldehyde3-phosphate + D-SEDOHEPTULOSE-7-P <=> RIBOSE_5P + XYLULOSE-5-PHOSPHATE  (plastid)

3. 2TRANSKETO-RXN:Transketolase, EC 2.2.1.1
   ERYTHROSE-4P + XYLULOSE-5-PHOSPHATE <=> FRUCTOSE-6P + Glyceraldehyde3-phosphate  (plastid)

4. RIBULP3EPIM-RXN:ribulose phosphate 3-epimerase, EC 5.1.3.1
   RIBULOSE-5P <=> XYLULOSE-5-PHOSPHATE  (cytoplasm)

Subsystem: pentosephosphatepathway(non-oxidativebranch), Rubiscoshunt, pentosephosphatepathway(partial), formaldehydeassimilationIII(dihydroxyacetonecycle), Calvin-Benson-Basshamcycle